Methionine Metabolism in an organism or community that the file does not name
Subsystem of lane122s000534_megahit (franciscozorrilla/soil_auxo), a genome-scale metabolic model of an organism or community that the file does not name. It holds 16 reactions and 7 genes.
The model file names no subsystems; reactions are grouped by the subsystem or pathway that their identifiers have in BiGG, VMH, KEGG or MetaCyc, so a group may be only a fragment of its pathway.

1. Homoserine O trans acetylase, EC 2.3.1.31
   Acetyl-CoA + L-Homoserine -> O Acetyl L homoserine + CoA  (cytosol)
   Genes: k141_39_flag_1_multi_288_0000_len_258057_49

2. O acetylhomoserine  thiol  lyase, EC 2.5.1.49
   O Acetyl L homoserine + Hydrogen sulfide -> Acetate + H+ + L-Homocysteine  (cytosol)
   Genes: k141_25_flag_1_multi_313_9178_len_392467_333 or k141_39_flag_1_multi_288_0000_len_258057_49

3. Metb1 (rev), EC 2.5.1.48
   O Acetyl L homoserine + L-Cysteine <-> Acetate + L-Cystathionine + H+  (cytosol)
   Genes: k141_25_flag_1_multi_313_9178_len_392467_333

4. Cystathionine g lyase, EC 4.4.1.1
   L-Cystathionine + H2O -> 2-Oxobutanoate + L-Cysteine + Ammonium  (cytosol)
   Genes: k141_25_flag_1_multi_313_9178_len_392467_333

5. O-succinylhomoserine lyase (L-cysteine), EC 2.5.1.48
   L-Cysteine + O-Succinyl-L-homoserine -> L-Cystathionine + H+ + Succinate  (cytosol)
   Genes: k141_25_flag_1_multi_313_9178_len_392467_333 or k141_39_flag_1_multi_288_0000_len_258057_49

6. Cystathionine b-lyase, EC 4.4.1.8
   L-Cystathionine + H2O -> L-Homocysteine + Ammonium + Pyruvate  (cytosol)
   Genes: k141_32_flag_0_multi_307_7693_len_121617_9

7. MS_1
   L-Homocysteine + 5 Methyltetrahydropteroyltri L glutamate C25H36N8O12 <-> Tetrahydropteroyltri L glutamate C24H34N8O12 + L-Methionine  (cytosol)

8. Methionine adenosyltransferase, EC 2.5.1.6
   ATP + H2O + L-Methionine -> S-Adenosyl-L-methionine + Phosphate + Diphosphate  (cytosol)

9. Cytosine 5 methyltransferase, EC 2.1.1.37
   S-Adenosyl-L-methionine + Cytosine <-> 5-Methylcytosine + S-Adenosyl-L-homocysteine + H+  (cytosol)

10. Methionine g lyase, EC 4.4.1.11
   H2O + L-Methionine -> 2-Oxobutanoate + Methanethiol + Ammonium  (cytosol)
   Genes: k141_25_flag_1_multi_313_9178_len_392467_333

11. Methionine oxidation (spontaneous)
   Hydrogen peroxide + L-Methionine -> H2O + L-Methionine Sulfoxide  (cytosol)
   Genes: none (spontaneous)

12. L-methionine-S-oxide reductase, EC 1.8.4.13, 1.8.4.14
   L-Methionine Sulfoxide + Reduced thioredoxin -> H2O + L-Methionine + Oxidized thioredoxin  (cytosol)
   Genes: k141_27_flag_1_multi_338_6973_len_214565_95 or k141_39_flag_1_multi_288_0000_len_258057_228 or k141_39_flag_1_multi_288_0000_len_258057_96

13. Methionine oxidation 2 (spontaneous)
   Hydrogen peroxide + L-Methionine -> H2O + L-methionine-R-sulfoxide  (cytosol)
   Genes: none (spontaneous)

14. L-methionine-R-sulfoxide reductase, EC 1.8.4.14
   L-methionine-R-sulfoxide + Reduced thioredoxin -> H2O + L-Methionine + Oxidized thioredoxin  (cytosol)
   Genes: k141_27_flag_1_multi_338_6973_len_214565_95 or k141_39_flag_1_multi_288_0000_len_258057_228 or k141_39_flag_1_multi_288_0000_len_258057_96 or (k141_27_flag_1_multi_338_6973_len_214565_95 and k141_37_flag_1_multi_297_0000_len_35654_23) or (k141_37_flag_1_multi_297_0000_len_35654_23 and k141_39_flag_1_multi_288_0000_len_258057_228)

15. O-succinylhomoserine lyase (H2S), EC 2.5.1.-, 2.5.1.48
   Hydrogen sulfide + O-Succinyl-L-homoserine <-> H+ + L-Homocysteine + Succinate  (cytosol)
   Genes: k141_25_flag_1_multi_313_9178_len_392467_333 or k141_39_flag_1_multi_288_0000_len_258057_49

16. O succinylhomoserine lyase  elimination   reversible, EC 2.5.1.48, 4.2.99.9
   H2O + O-Succinyl-L-homoserine -> 2-Oxobutanoate + H+ + Ammonium + Succinate  (cytosol)
   Genes: k141_25_flag_1_multi_313_9178_len_392467_333